peptidoglycan maturation (meso-diaminopimelate containing) in an organism or community that the file does not name
Subsystem of agita_genomic (mishakula-group/Dechloromonas_agitata_GSM), a genome-scale metabolic model of an organism or community that the file does not name. It holds 3 reactions and 3 genes.

1. murein D,D-carboxypeptidase (murein5p5p) (periplasm) (rxn08892_c0), EC 3.4.16.4
   H2O-c0 + two linked disacharide pentapeptide murein units (uncrosslinked, middle of chain)-c0 <=> D-Alanine-c0 + two linked disacharide pentapeptide and tetrapeptide murein units (uncrosslinked, middle of chain)-c0  (cytosol)
   Genes: NZ_KI912532_1_1680153_1681781 or NZ_KI912532_1_640403_642646 or NZ_KI912532_1_769234_770976

2. murein D,D-carboxypeptidase (murein5p4p) (periplasm) (rxn08893_c0), EC 3.4.16.4
   H2O-c0 + two linked disacharide pentapeptide and tetrapeptide murein units (uncrosslinked, middle of chain)-c0 <=> D-Alanine-c0 + two linked disacharide tetrapeptide murein units (uncrosslinked, middle of chain)-c0  (cytosol)
   Genes: NZ_KI912532_1_1680153_1681781 or NZ_KI912532_1_640403_642646 or NZ_KI912532_1_769234_770976

3. murein D,D-carboxypeptidase (murein5p3p) (periplasm) (rxn08894_c0), EC 3.4.16.4
   H2O-c0 + two linked disacharide pentapeptide and tripeptide murein units (uncrosslinked, middle of chain)-c0 <=> D-Alanine-c0 + two linked disacharide tetrapeptide and tripeptide murein units (uncrosslinked, middle of chain)-c0  (cytosol)
   Genes: NZ_KI912532_1_1680153_1681781 or NZ_KI912532_1_640403_642646 or NZ_KI912532_1_769234_770976